Histidine metabolism in an organism or community that the file does not name
Subsystem of ModelinRefCondition_adcobhex_c (bgoli/cbmpy-dev), a genome-scale metabolic model of an organism or community that the file does not name. It holds 10 reactions.
The model file names no subsystems; reactions are grouped by the subsystem or pathway that their identifiers have in BiGG, VMH, KEGG or MetaCyc, so a group may be only a fragment of its pathway.

1. Imidazole acetaldeyde dehydrogenase (IMACTD), EC 1.2.1.3
   NAD+ + H2O + Imidazole-4-acetaldehyde => 2 H+ + NADH + Imidazole-4-acetate  (cytosol)

2. phosphoribosylpyrophosphate synthetase (PRPPS), EC 2.7.6.1
   ATP + alpha-D-Ribose 5-phosphate <=> H+ + AMP + 5-Phospho-alpha-D-ribose 1-diphosphate  (cytosol)

3. ATP phosphoribosyltransferase (ATPPRT), EC 2.4.2.17
   ATP + 5-Phospho-alpha-D-ribose 1-diphosphate => Diphosphate + 1-(5-Phosphoribosyl)-ATP  (cytosol)

4. phosphoribosyl-ATP pyrophosphatase (PRATPP), EC 3.6.1.31
   H2O + 1-(5-Phosphoribosyl)-ATP => H+ + Diphosphate + 1-(5-Phosphoribosyl)-AMP  (cytosol)

5. phosphoribosyl-AMP cyclohydrolase (PRAMPC), EC 3.5.4.19
   H2O + 1-(5-Phosphoribosyl)-AMP => 1-(5-Phosphoribosyl)-5-[(5-phosphoribosylamino)methylideneamino]imidazole-4-carboxamide  (cytosol)

6. Imidazole-glycerol-3-phosphate synthase (IG3PS), EC 2.4.2.-, 4.1.3.-, 4.3.2.
   L-Glutamine + 5-[(5-phospho-1-deoxyribulos-1-ylamino)methylideneamino]-1-(5-phosphoribosyl)imidazole-4-carboxamide => H+ + L-Glutamate + 5-Amino-1-(5-Phospho-D-ribosyl)imidazole-4-carboxamide + D-erythro-1-(Imidazol-4-yl)glycerol 3-phosphate  (cytosol)

7. imidazoleglycerol-phosphate dehydratase (IGPDH), EC 4.2.1.19
   D-erythro-1-(Imidazol-4-yl)glycerol 3-phosphate => H2O + 3-(Imidazol-4-yl)-2-oxopropyl phosphate  (cytosol)

8. histidinol-phosphate transaminase (HSTPT), EC 2.6.1.9
   L-Glutamate + 3-(Imidazol-4-yl)-2-oxopropyl phosphate => 2-Oxoglutarate + L-Histidinol phosphate  (cytosol)

9. histidinol-phosphatase (HISTP), EC 3.1.3.15
   H2O + L-Histidinol phosphate => Phosphate + L-Histidinol  (cytosol)

10. histidinol dehydrogenase (HISTD), EC 1.1.1.23
   2 NAD+ + H2O + L-Histidinol => 3 H+ + 2 NADH + L-Histidine  (cytosol)